Starch and sucrose metabolism in Escherichia coli KTE1
Subsystem of AGORA2 Escherichia coli KTE1, a genome-scale metabolic model of Escherichia coli KTE1, version 2.01. It holds 24 reactions and 32 genes.

1. 1,4-beta-D-Glucan glucohydrolase (BGLA), EC 3.2.1.21
   cellobiose + H2O → 2 D-glucose  (cytosol)
   Genes: WP_000871518.1

2. beta-glucosidase (methyl-alpha-D-glucoside) (MADGBG), EC 3.2.1.21
   H2O + alpha-Methyl-D-glucoside ⇌ D-glucose + methanol  (cytosol)
   Genes: WP_000871518.1

3. beta-glucosidase (MBDGBG), EC 3.2.1.21
   H2O + beta-Methylglucoside ⇌ D-glucose + methanol  (cytosol)
   Genes: WP_000871518.1

4. Sucrose:sucrose 1F-beta-D-fructosyltransferase (S1FBFRCTSLT)
   2 Sucrose ⇌ 1F-beta-D-Fructosylsucrose + D-glucose  (cytosol)
   Genes: WP_001305916.1 or WAS_RS02195

5. beta-glucoside kinase, cellobiose kinase (CELLBK)
   ATP + cellobiose → 6-Phospho-beta-D-glucosyl-(1,4)-D-glucose + ADP + H+  (cytosol)
   Genes: WAS_RS01420 or WP_001116587.1

6. glycogen synthase (ADPGlc) (GLCS1), EC 2.4.1.21
   ADP alpha-D-glucoside(2-) → ADP + Glycogen + H+  (cytosol)
   Genes: WAS_RS13560

7. glycogen phosphorylase (GLCP)
   Glycogen + phosphate → D-Glucose 1-phosphate  (cytosol)
   Genes: (WP_000081886.1 or WAS_RS13645) or (WP_000993442.1 or WAS_RS13565)

8. 3 phospho D glyceroyl phosphate alpha D glucose 1 phosphate 6 phosphotransferase (G16BPS)
   3-Phospho-D-glyceroyl phosphate + D-Glucose 1-phosphate ⇌ 3-Phospho-D-glycerate + Alpha-D-Glucose 1,6-bisphosphate  (cytosol)
   Genes: WAS_RS10905

9. Maltodextrin phosphorylase (maltopentaose) (MLTP1), EC 2.4.1.1
   maltopentaose + phosphate ⇌ D-Glucose 1-phosphate + Maltotetraose  (cytosol)
   Genes: WAS_RS13645 or WP_000081886.1

10. Maltodextrin phosphorylase (maltohexaose) (MLTP2), EC 2.4.1.1
   Maltohexaose + phosphate ⇌ D-Glucose 1-phosphate + maltopentaose  (cytosol)
   Genes: WP_000081886.1 or WAS_RS13645

11. Maltodextrin phosphorylase (maltoheptaose) (MLTP3), EC 2.4.1.1
   maltoheptaose + phosphate ⇌ D-Glucose 1-phosphate + Maltohexaose  (cytosol)
   Genes: WAS_RS13645 or WP_000081886.1

12. Amylomaltase (maltohexaose) (AMALT4), EC 2.4.1.25
   Maltose + Maltohexaose → D-glucose + maltoheptaose  (cytosol)
   Genes: WAS_RS13650

13. Amylomaltase (maltopentaose) (AMALT3), EC 2.4.1.25
   Maltose + maltopentaose → D-glucose + Maltohexaose  (cytosol)
   Genes: WAS_RS13650

14. Amylomaltase (maltotetraose) (AMALT2), EC 2.4.1.25
   Maltose + Maltotetraose → D-glucose + maltopentaose  (cytosol)
   Genes: WAS_RS13650

15. maltose-6-phosphate hydrolase (MALT6PH), EC 3.2.1.122
   H2O + Maltose 6-phosphate → D-Glucose 6-phosphate + D-glucose  (cytosol)
   Genes: WAS_RS12025

16. alpha,alpha-trehalose-phosphate synthase (UDP-forming) (TRE6PS), EC 2.4.1.15
   D-Glucose 6-phosphate + UDPglucose → H+ + alpha,alpha-Trehalose 6-phosphate + UDP  (cytosol)
   Genes: WAS_RS21455

17. trehalose-6-phosphate hydrolase (TRE6PH), EC 3.2.1.93
   H2O + alpha,alpha-Trehalose 6-phosphate → D-Glucose 6-phosphate + D-glucose  (cytosol)
   Genes: WAS_RS08480

18. trehalose-phosphatase (TRE6PP), EC 3.1.3.12
   H2O + alpha,alpha-Trehalose 6-phosphate → phosphate + Trehalose  (cytosol)
   Genes: WAS_RS21450

19. maltose trehalose isomerase (MTI), EC 5.4.99.16
   Trehalose ⇌ Maltose  (cytosol)
   Genes: WAS_RS16310 or WP_000073260.1

20. Amylomaltase (maltotriose) (AMALT1), EC 2.4.1.25
   Maltose + maltotriose → D-glucose + Maltotetraose  (cytosol)
   Genes: WAS_RS13650

21. Alpha-Glucosidase (MALT), EC 3.2.1.20
   H2O + Maltose → 2 D-glucose  (cytosol)
   Genes: (WP_000380857.1 or WP_001513462.1 or WAS_RS02780 or WP_000854251.1) or WAS_RS05365

22. maltose O-acetyltransferase (MALTATr), EC 2.3.1.79
   Acetyl-CoA + Maltose ⇌ Acetyl-maltose + CoA  (cytosol)
   Genes: WP_000102559.1 or WAS_RS05080

23. Alpha, Alpha-Trehalase (TREH), EC 3.2.1.28
   H2O + Trehalose → 2 D-glucose  (cytosol)
   Genes: (WP_000841738.1 or WP_000934216.1 or WAS_RS00515) or WAS_RS12950 or (WAS_RS22845 or WP_000945937.1)

24. UDPglucose Pyrophosphohydrolase (UDPGP), EC 3.6.1.45, 3.6.1.8, 3.6.1.9
   H2O + UDPglucose → D-Glucose 1-phosphate + 2 H+ + UMP  (cytosol)
   Genes: WAS_RS04975